De Novo Triacylglycerol Biosynthesis TG(i-22:0/13:0/13:0) (SMP0111504, PW112547)

Organism: Bos taurus
Category: Metabolite Pathway / Metabolic
Propagated by homology from SMP0041639

Reactions and transport:
1. NADH + Dihydroxyacetone phosphate + Hydrogen Ion => NAD + Glycerol 3-phosphate; enzyme: Glycerol-3-phosphate dehydrogenase [NAD(+)], cytoplasmic (GPD1)
2. Isodocosanoyl-CoA + Glycerol 3-phosphate => Coenzyme A + LPA(i-22:0/0:0); enzyme: Dihydroxyacetone phosphate acyltransferase (GNPAT)
3. Transport: LPA(i-22:0/0:0) [Mitochondrial Outer Membrane] => LPA(i-22:0/0:0) [Endoplasmic Reticulum Membrane]
4. LPA(i-22:0/0:0) + Tridecanoyl-CoA => Coenzyme A + PA(i-22:0/13:0); enzyme: 1-acyl-sn-glycerol-3-phosphate acyltransferase alpha (AGPAT1)
5. PA(i-22:0/13:0) + Water => DG(i-22:0/13:0/0:0) + Phosphate; enzyme: Lipin 1 (LPIN1)
6. Tridecanoyl-CoA + DG(i-22:0/13:0/0:0) => Coenzyme A + TG(i-22:0/13:0/13:0); enzyme: Diacylglycerol O-acyltransferase 1 (DGAT1)

Linked pathways:
Glycolysis via Dihydroxyacetone phosphate

Proteins:
Glycerol-3-phosphate dehydrogenase [NAD(+)], cytoplasmic (GPD1, Q5EA88); Dihydroxyacetone phosphate acyltransferase (GNPAT, A4IF87); Lipin 1 (LPIN1, E1BPE8); Diacylglycerol O-acyltransferase 1 (DGAT1, Q8MK44); 1-acyl-sn-glycerol-3-phosphate acyltransferase alpha (AGPAT1, Q95JH2)

Metabolites:
Coenzyme A; DG(i-22:0/13:0/0:0); Dihydroxyacetone phosphate; Glycerol 3-phosphate; Hydrogen Ion; Isodocosanoyl-CoA; LPA(i-22:0/0:0); NAD; NADH; PA(i-22:0/13:0); Phosphate; TG(i-22:0/13:0/13:0); Tridecanoyl-CoA; Water

Summary:
A triglyceride (TG, triacylglycerol, TAG, or triacylglyceride) is an ester derived from glycerol and three fatty acids. Triglycerides are the main constituents of body fat in humans and other animals, as well as vegetable fat. They are also present in the blood to enable the bidirectional transference of adipose fat and blood glucose from the liver, and are a major component of human skin oils (Wikipedia). De novo biosynthesis of triglycerides is also known as the phosphatidic acid pathway, and it is mainly associated with the liver and adipose tissue. All membrane-localized enzymes are coloured dark green in the image. First, dihydroxyacetone phosphate (or glycerone phosphate) from glycolysis is used by the cytosolic enzyme glycerol-3-phosphate dehydrogenase [NAD(+)] to synthesize sn-glycerol 3-phosphate. Second, the mitochondrial outer membrane enzyme glycerol-3-phosphate acyltransferase esterifies an acyl-group to the sn-1 position of sn-glycerol 3-phosphate to form 1-acyl-sn-glycerol 3-phosphate (lysophosphatidic acid or LPA). The next three steps are localized to the endoplasmic reticulum membrane. The enzyme 1-acyl-sn-glycerol-3-phosphate acyltransferase converts LPA into phosphatidic acid (1,2-diacyl-sn-glycerol 3-phosphate) by esterifying an acyl-group to the sn-2 position of the glycerol backbone. Next, magnesium-dependent phosphatidate phosphatase catalyzes the conversion of phosphatidic acid into diacylglycerol. Last, the enzyme diacylglycerol O-acyltransferase synthesizes triacylglycerol from diacylglycerol and a fatty acyl-CoA.

References:
PMID 8944226, PMID 16305752, PMID 11860120, PMID 19393038, PMID 11827942, PMID 12077321